A KEGG organism pathway
Organism: Cellulomonas dongxiuzhuiae (Prokaryotes > Bacteria > Actinomycetota > Cellulomonas)
Genes are placed on KEGG's reference pathway by orthology. The organism may not use every step.
Only part of this genome's gene assignments is listed here. (part 5 of 6)

Further reactions
* Taurine <=> Sulfoacetaldehyde. Taurine + 2-Oxoglutarate <=> Sulfoacetaldehyde + L-Glutamate (R01684, EC 2.6.1.55). Catalysed by taurine---2-oxoglutarate transaminase: KKR89_07015.
* Mercaptopyruvate <=> L-Cysteine. L-Cysteine + 2-Oxoglutarate <=> Mercaptopyruvate + Glutamate (R00896, EC 2.6.1.1). Catalysed by aspartate aminotransferase: KKR89_13280.
* Phosphoenolpyruvate <=> Pyruvate. Nucleoside triphosphate + Pyruvate <=> NDP + Phosphoenolpyruvate (R02320, EC 2.7.1.40). Catalysed by pyruvate kinase: pyk.
* Oxaloacetate <=> L-Aspartate. L-Aspartate + H2O + Oxygen <=> Oxaloacetate + Ammonia + Hydrogen peroxide (R00357, EC 1.4.3.16). Catalysed by L-aspartate oxidase: KKR89_03180.
* 2-Oxoglutarate <=> Succinyl-CoA. 2-Oxoglutarate + CoA + NAD+ <=> Succinyl-CoA + CO2 + NADH + H+ (R08549, EC 1.2.1.105). Catalysed by dihydrolipoyl dehydrogenase: lpdA; multifunctional 2-oxoglutarate metabolism enzyme: KKR89_05940.
* D-Glutamate <=> D-Glutamine. D-Glutamine + H2O <=> D-Glutamate + Ammonia (R01579, EC 3.5.1.2). Catalysed by glutaminase: glsA; phosphoribosylformylglycinamidine synthase subunit PurQ / glutaminase: purQ.
* 2-Hydroxy-6-oxoocta-2,4,7-trienoate <=> 3-Vinylcatechol. 3-Vinylcatechol + Oxygen <=> 2-Hydroxy-6-oxoocta-2,4,7-trienoate (R05404, EC 1.13.11.2). Catalysed by catechol 2,3-dioxygenase: KKR89_16115.
* (S)-3-Hydroxyisobutyrate <=> (S)-Methylmalonate semialdehyde. (S)-3-Hydroxyisobutyrate + NAD+ <=> (S)-Methylmalonate semialdehyde + NADH + H+ (R05066, EC 1.1.1.31). Catalysed by 3-hydroxyisobutyrate dehydrogenase: KKR89_00870.
* 2-Methylpropanoyl-CoA <=> [Dihydrolipoyllysine-residue (2-methylpropanoyl)transferase] S-(2-methylpropanoyl)dihydrolipoyllysine. 2-Methylpropanoyl-CoA + Enzyme N6-(dihydrolipoyl)lysine <=> CoA + [Dihydrolipoyllysine-residue (2-methylpropanoyl)transferase] S-(2-methylpropanoyl)dihydrolipoyllysine (R02662, EC 2.3.1.168). Catalysed by 2-oxoisovalerate dehydrogenase E2 component (dihydrolipoyl transacylase): KKR89_16780.
* 2-Phenylacetamide <=> Phenylacetic acid. 2-Phenylacetamide + H2O <=> Phenylacetic acid + Ammonia (R02540, EC 3.5.1.4). Catalysed by amidase: KKR89_13770, KKR89_14990.
* (S)-4-Hydroxymandelate <=> 4-Hydroxyphenylglyoxylate. (S)-4-Hydroxymandelate + Oxygen <=> 4-Hydroxyphenylglyoxylate + Hydrogen peroxide (R06633, EC 1.1.3.46). Catalysed by 4-hydroxymandelate oxidase: KKR89_10780.
* Mandelonitrile <=> Prunasin. Prunasin + H2O <=> Mandelonitrile + D-Glucose (R02558, EC 3.2.1.21). Catalysed by beta-glucosidase: KKR89_15050, KKR89_17545; beta-glucosidase: KKR89_05320.
* Prunasin <=> Amygdalin. Prunasin + D-Glucose <=> Amygdalin + H2O (R02985, EC 3.2.1.21). Catalysed by beta-glucosidase: KKR89_15050, KKR89_17545; beta-glucosidase: KKR89_05320.
* Quercetin <=> Isoquercitrin. Isoquercitrin + H2O <=> Quercetin + beta-D-Glucose (R13065, EC 3.2.1.21). Catalysed by beta-glucosidase: KKR89_15050, KKR89_17545; beta-glucosidase: KKR89_05320.
* Itaconate <=> Itaconyl-CoA. ATP + Itaconate + CoA <=> ADP + Orthophosphate + Itaconyl-CoA (R02404, EC 6.2.1.5). Catalysed by succinyl-CoA synthetase alpha subunit: sucD; succinyl-CoA synthetase beta subunit: sucC.
* D-Fructose 6-phosphate <=> D-Fructose 1,6-bisphosphate. Diphosphate + D-Fructose 6-phosphate <=> Orthophosphate + D-Fructose 1,6-bisphosphate (R00764, EC 2.7.1.90). Catalysed by diphosphate-dependent phosphofructokinase: KKR89_10465; ATP-dependent phosphofructokinase / diphosphate-dependent phosphofructokinase: KKR89_09830, KKR89_17255.
* GTP <=> Guanosine 3'-diphosphate 5'-triphosphate. ATP + GTP <=> AMP + Guanosine 3'-diphosphate 5'-triphosphate (R00429, EC 2.7.6.5). Catalysed by GTP diphosphokinase / guanosine-3',5'-bis(diphosphate) 3'-diphosphatase: KKR89_08895; GTP pyrophosphokinase: KKR89_05850.
* Guanosine 3'-diphosphate 5'-triphosphate <=> Guanosine 3',5'-bis(diphosphate). Guanosine 3'-diphosphate 5'-triphosphate + H2O <=> Guanosine 3',5'-bis(diphosphate) + Orthophosphate (R03409, EC 3.6.1.11, 3.6.1.40). Catalysed by exopolyphosphatase / guanosine-5'-triphosphate,3'-diphosphate pyrophosphatase: KKR89_04495.
* Guanosine 3',5'-bis(diphosphate) <=> GDP. Guanosine 3',5'-bis(diphosphate) + H2O <=> GDP + Diphosphate (R00336, EC 3.1.7.2). Catalysed by GTP diphosphokinase / guanosine-3',5'-bis(diphosphate) 3'-diphosphatase: KKR89_08895.
* GDP <=> GTP. GTP + Pyruvate <=> GDP + Phosphoenolpyruvate (R00430, EC 2.7.1.40). Catalysed by pyruvate kinase: pyk.
* Guanine <=> GMP. GMP + Diphosphate <=> Guanine + 5-Phospho-alpha-D-ribose 1-diphosphate (R01229, EC 2.4.2.8). Catalysed by hypoxanthine phosphoribosyltransferase: hpt (KKR89_03125).
* Xanthine <=> Xanthosine 5'-phosphate. Xanthosine 5'-phosphate + Diphosphate <=> Xanthine + 5-Phospho-alpha-D-ribose 1-diphosphate (R02142, EC 2.4.2.8). Catalysed by hypoxanthine phosphoribosyltransferase: hpt.
* Xanthosine 5'-phosphate <=> Xanthosine. Xanthosine 5'-phosphate + H2O <=> Xanthosine + Orthophosphate (R02719, EC 3.1.3.5). Catalysed by 5'-nucleotidase: KKR89_14800.
* Xanthosine <=> Xanthine. Xanthosine + Orthophosphate <=> Xanthine + alpha-D-Ribose 1-phosphate (R02297, EC 2.4.2.1). Catalysed by purine-nucleoside phosphorylase: KKR89_05030.
* dGTP <=> dGMP. dGTP + H2O <=> dGMP + Diphosphate (R01855, EC 3.6.1.-). Catalysed by XTP/dITP diphosphohydrolase: rdgB (KKR89_06470).
* dGTP <=> Deoxyguanosine. dGTP + H2O <=> Deoxyguanosine + Triphosphate (R01856, EC 3.1.5.1). Catalysed by dGTPase: KKR89_10995.
* Deoxyguanosine <=> dGMP. dGMP + H2O <=> Deoxyguanosine + Orthophosphate (R01968, EC 3.1.3.5). Catalysed by 5'-nucleotidase: KKR89_14800.
* Deoxyguanosine <=> Guanine. Deoxyguanosine + Orthophosphate <=> Guanine + 2-Deoxy-D-ribose 1-phosphate (R01969, EC 2.4.2.1). Catalysed by purine-nucleoside phosphorylase: KKR89_05030.
* GTP <=> dGTP. GTP + Formate <=> dGTP + CO2 + H2O (R11633, EC 1.1.98.6). Catalysed by ribonucleoside-triphosphate reductase (formate): KKR89_13715.
* Dihydrofolate <=> Folate. Dihydrofolate + NAD+ <=> Folate + NADH + H+ (R02235, EC 1.5.1.3). Catalysed by dihydrofolate reductase: KKR89_07455.
* Folate <=> Tetrahydrofolate. Tetrahydrofolate + 2 NAD+ <=> Folate + 2 NADH + 2 H+ (R00937, EC 1.5.1.3). Catalysed by dihydrofolate reductase: KKR89_07455.
* Tetrahydrofolate <=> 10-Formyltetrahydrofolate. 10-Formyltetrahydrofolate + H2O <=> Formate + Tetrahydrofolate (R00944, EC 3.5.1.10). Catalysed by formyltetrahydrofolate deformylase: purU (KKR89_12520).
* Folinic acid <=> 5,10-Methenyltetrahydrofolate. ATP + Folinic acid + H+ <=> ADP + Orthophosphate + 5,10-Methenyltetrahydrofolate (R02301, EC 6.3.3.2). Catalysed by 5-formyltetrahydrofolate cyclo-ligase: KKR89_04170.
* Tetrahydrofolate <=> 10-Formyltetrahydrofolate. L-Methionyl-tRNA + 10-Formyltetrahydrofolate <=> Tetrahydrofolate + N-Formylmethionyl-tRNA (R03940, EC 2.1.2.9). Catalysed by methionyl-tRNA formyltransferase: fmt (KKR89_09180).
* Tetrahydrofolate <=> 5,10-Methenyltetrahydrofolate. 5'-Phosphoribosylglycinamide + 5,10-Methenyltetrahydrofolate + H2O <=> 5'-Phosphoribosyl-N-formylglycinamide + Tetrahydrofolate (R04326, EC 2.1.2.2). Catalysed by phosphoribosylglycinamide formyltransferase 1: KKR89_12595.
* Folate <=> Tetrahydrofolate. Tetrahydrofolate + 2 NADP+ <=> Folate + 2 NADPH + 2 H+ (R00940, EC 1.5.1.3). Catalysed by dihydrofolate reductase: KKR89_07455.
* Dihydrofolate <=> Folate. Dihydrofolate + NADP+ <=> Folate + NADPH + H+ (R02236, EC 1.5.1.3). Catalysed by dihydrofolate reductase: KKR89_07455.
* L-Methionine <=> Methanethiol. O-Acetyl-L-homoserine + Methanethiol <=> L-Methionine + Acetate (R00651, EC 2.5.1.49). Catalysed by O-acetylhomoserine (thiol)-lyase: KKR89_03095, KKR89_06745.
* Thiosulfate <=> Sulfite. Thiosulfate + Cyanide ion <=> Sulfite + Thiocyanate (R01931, EC 2.8.1.1). Catalysed by thiosulfate/3-mercaptopyruvate sulfurtransferase: KKR89_02080, KKR89_12885.
* Adenylyl sulfate <=> P1,P4-Bis(5'-adenosyl)tetraphosphate. Adenylyl sulfate + ATP <=> Sulfate + P1,P4-Bis(5'-adenosyl)tetraphosphate (R01618, EC 2.7.7.53). Catalysed by ATP adenylyltransferase: KKR89_08815.
* Adenosine <=> Adenine. Adenosine + Orthophosphate <=> Adenine + alpha-D-Ribose 1-phosphate (R01561, EC 2.4.2.1). Catalysed by purine-nucleoside phosphorylase: KKR89_05030; purine-nucleoside/S-methyl-5'-thioadenosine phosphorylase / adenosine deaminase: pgeF.
* AMP <=> Adenine. AMP + Diphosphate <=> Adenine + 5-Phospho-alpha-D-ribose 1-diphosphate (R00190, EC 2.4.2.7). Catalysed by adenine phosphoribosyltransferase: KKR89_08890.
* P1,P4-Bis(5'-adenosyl)tetraphosphate <=> ADP. ADP + ATP <=> Orthophosphate + P1,P4-Bis(5'-adenosyl)tetraphosphate (R00126, EC 2.7.7.53). Catalysed by ATP adenylyltransferase: KKR89_08815.
* dATP <=> dADP. dATP + Pyruvate <=> dADP + Phosphoenolpyruvate (R01138, EC 2.7.1.40). Catalysed by pyruvate kinase: pyk.
* dADP <=> dAMP. ATP + dAMP <=> ADP + dADP (R01547, EC 2.7.4.3). Catalysed by adenylate kinase: KKR89_13030.
* dAMP <=> Deoxyadenosine. dAMP + H2O <=> Deoxyadenosine + Orthophosphate (R02088, EC 3.1.3.5). Catalysed by 5'-nucleotidase: KKR89_14800.
* Deoxyadenosine <=> Deoxyinosine. Deoxyadenosine + H2O <=> Deoxyinosine + Ammonia (R02556, EC 3.5.4.4). Catalysed by adenosine deaminase: KKR89_05010, KKR89_13300.
* Deoxyadenosine <=> Adenine. Deoxyadenosine + Orthophosphate <=> Adenine + 2-Deoxy-D-ribose 1-phosphate (R02557, EC 2.4.2.1). Catalysed by purine-nucleoside phosphorylase: KKR89_05030.
* ATP <=> dATP. ATP + Formate <=> dATP + CO2 + H2O (R11634, EC 1.1.98.6). Catalysed by ribonucleoside-triphosphate reductase (formate): KKR89_13715.
* Methanesulfonic acid <=> Sulfite. Methanesulfonic acid + Reduced FMN + Oxygen <=> FMN + Sulfite + H2O + Formaldehyde (R10206, EC 1.14.14.34, 1.14.14.5). Catalysed by FMN reductase: KKR89_00750, KKR89_14000, KKR89_14545; alkanesulfonate monooxygenase: KKR89_07965.
* 1-(5'-Phosphoribosyl)-5-amino-4-imidazolecarboxamide <=> 5-Amino-4-imidazolecarboxyamide. 1-(5'-Phosphoribosyl)-5-amino-4-imidazolecarboxamide + Diphosphate <=> 5-Amino-4-imidazolecarboxyamide + 5-Phospho-alpha-D-ribose 1-diphosphate (R04378, EC 2.4.2.7). Catalysed by adenine phosphoribosyltransferase: KKR89_08890.
* Hypoxanthine <=> Deoxyinosine. Deoxyinosine + Orthophosphate <=> Hypoxanthine + 2-Deoxy-D-ribose 1-phosphate (R02748, EC 2.4.2.1). Catalysed by purine-nucleoside phosphorylase: KKR89_05030.
* IMP <=> Hypoxanthine. IMP + Diphosphate <=> Hypoxanthine + 5-Phospho-alpha-D-ribose 1-diphosphate (R01132, EC 2.4.2.8). Catalysed by hypoxanthine phosphoribosyltransferase: hpt.
* IMP <=> GMP. IMP + Ammonia + NADP+ <=> GMP + NADPH + H+ (R01134, EC 1.7.1.7). Catalysed by GMP reductase: KKR89_08400.
* Dimethylallyl diphosphate <=> tRNA containing 6-isopentenyladenosine. Dimethylallyl diphosphate + tRNA adenine <=> Diphosphate + tRNA containing 6-isopentenyladenosine (R01122, EC 2.5.1.75). Catalysed by tRNA dimethylallyltransferase: miaA (KKR89_07590).
* 3-Methyl-2-oxobutanoic acid <=> L-Valine. L-Valine + Pyruvate <=> 3-Methyl-2-oxobutanoic acid + L-Alanine (R01215, EC 2.6.1.66). Catalysed by alanine-synthesizing transaminase: KKR89_03465.
* 3-Methyl-2-oxobutanoic acid <=> [Dihydrolipoyllysine-residue (2-methylpropanoyl)transferase] S-(2-methylpropanoyl)dihydrolipoyllysine. 3-Methyl-2-oxobutanoic acid + Enzyme N6-(lipoyl)lysine <=> [Dihydrolipoyllysine-residue (2-methylpropanoyl)transferase] S-(2-methylpropanoyl)dihydrolipoyllysine + CO2 (R01701, EC 1.2.4.4). Catalysed by 2-oxoisovalerate dehydrogenase E1 component subunit alpha: pdhA; 2-oxoisovalerate dehydrogenase E1 component subunit beta: KKR89_16785.
* 2-Oxobutanoate <=> Propanoyl-CoA. 2-Oxobutanoate + CoA <=> Propanoyl-CoA + Formate (R06987, EC 2.3.1.54). Catalysed by formate C-acetyltransferase: pflB.
* 2-Oxobutanoate <=> 2-(alpha-Hydroxypropyl)thiamine diphosphate. 2-Oxobutanoate + Thiamin diphosphate <=> 2-(alpha-Hydroxypropyl)thiamine diphosphate + CO2 (R10996, EC 1.2.4.4). Catalysed by 2-oxoisovalerate dehydrogenase E1 component subunit alpha: pdhA; 2-oxoisovalerate dehydrogenase E1 component subunit beta: KKR89_16785.
* 2-(alpha-Hydroxypropyl)thiamine diphosphate <=> Enzyme N6-(S-propyldihydrolipoyl)lysine. 2-(alpha-Hydroxypropyl)thiamine diphosphate + Enzyme N6-(lipoyl)lysine <=> Enzyme N6-(S-propyldihydrolipoyl)lysine + Thiamin diphosphate (R10997, EC 1.2.4.4). Catalysed by 2-oxoisovalerate dehydrogenase E1 component subunit alpha: pdhA; 2-oxoisovalerate dehydrogenase E1 component subunit beta: KKR89_16785.
* (S)-3-Methyl-2-oxopentanoic acid <=> [Dihydrolipoyllysine-residue (2-methylpropanoyl)transferase] S-(2-methylbutanoyl)dihydrolipoyllysine. (S)-3-Methyl-2-oxopentanoic acid + Enzyme N6-(lipoyl)lysine <=> [Dihydrolipoyllysine-residue (2-methylpropanoyl)transferase] S-(2-methylbutanoyl)dihydrolipoyllysine + CO2 (R04225, EC 1.2.4.4). Catalysed by 2-oxoisovalerate dehydrogenase E1 component subunit alpha: pdhA; 2-oxoisovalerate dehydrogenase E1 component subunit beta: KKR89_16785.
* (S)-2-Methylbutanoyl-CoA <=> [Dihydrolipoyllysine-residue (2-methylpropanoyl)transferase] S-(2-methylbutanoyl)dihydrolipoyllysine. (S)-2-Methylbutanoyl-CoA + Enzyme N6-(dihydrolipoyl)lysine <=> CoA + [Dihydrolipoyllysine-residue (2-methylpropanoyl)transferase] S-(2-methylbutanoyl)dihydrolipoyllysine (R03174, EC 2.3.1.168). Catalysed by 2-oxoisovalerate dehydrogenase E2 component (dihydrolipoyl transacylase): KKR89_16780.
* alpha-D-Glucose <=> D-Fructose (R00878, EC 5.3.1.5). Catalysed by xylose isomerase: xylA (KKR89_03225).
* D-Fructose <=> D-Fructose 6-phosphate. ATP + D-Fructose <=> ADP + D-Fructose 6-phosphate (R00760, EC 2.7.1.4). Catalysed by fructokinase: KKR89_04735.
* D-Fructose 1-phosphate <=> Glycerone phosphate. D-Fructose 1-phosphate <=> Glycerone phosphate + D-Glyceraldehyde (R02568, EC 4.1.2.13). Catalysed by fructose-bisphosphate aldolase, class II: fbaA.
* alpha-D-Glucose <=> beta-D-Glucose (R01602, EC 5.1.3.3). Catalysed by aldose 1-epimerase: KKR89_05970.
* beta-D-Glucose <=> beta-D-Glucose 6-phosphate. ATP + beta-D-Glucose <=> ADP + beta-D-Glucose 6-phosphate (R01600, EC 2.7.1.2). Catalysed by glucokinase: KKR89_10480.
* beta-D-Glucose <=> beta-D-Glucose 6-phosphate. Polyphosphate + beta-D-Glucose <=> Polyphosphate + beta-D-Glucose 6-phosphate (R02187, EC 2.7.1.63). Catalysed by polyphosphate glucokinase: KKR89_10750.
* alpha-D-Glucose <=> Dextrin. Dextrin + H2O <=> D-Glucose + Dextrin (R01791, EC 3.2.1.10). Catalysed by oligo-1,6-glucosidase: KKR89_05615.
* alpha-D-Glucose 6-phosphate <=> alpha-D-Glucose. Protein N(pi)-phospho-L-histidine + D-Glucose <=> Protein histidine + alpha-D-Glucose 6-phosphate (R02738, EC 2.7.1.199). Catalysed by sugar PTS system EIIA component: KKR89_06665.
* CTP <=> CMP. CTP + H2O <=> CMP + Diphosphate (R00515, EC 3.6.1.-). Catalysed by nucleoside triphosphate pyrophosphatase: maf (KKR89_05050).
* CMP <=> Cytidine. CMP + H2O <=> Cytidine + Orthophosphate (R00511, EC 3.1.3.5). Catalysed by 5'-nucleotidase: KKR89_14800.
* Cytidine <=> Uridine. Cytidine + H2O <=> Uridine + Ammonia (R01878, EC 3.5.4.5). Catalysed by cytidine deaminase: KKR89_04995.
* CDP <=> CMP. ATP + CMP <=> ADP + CDP (R00512, EC 2.7.4.25). Catalysed by CMP/dCMP kinase: cmk (KKR89_09660).
* dCTP <=> dCMP. dCTP + H2O <=> dCMP + Diphosphate (R01668, EC 3.6.1.12). Catalysed by dCTP diphosphatase: KKR89_16290.
* dCTP <=> dUTP. dCTP + H2O <=> dUTP + Ammonia (R02325, EC 3.5.4.13). Catalysed by dCTP deaminase: KKR89_00660.
* dUTP <=> UTP. UTP + Formate <=> dUTP + CO2 + H2O (R11635, EC 1.1.98.6). Catalysed by ribonucleoside-triphosphate reductase (formate): KKR89_13715.
* CTP <=> dCTP. CTP + Formate <=> dCTP + CO2 + H2O (R11636, EC 1.1.98.6). Catalysed by ribonucleoside-triphosphate reductase (formate): KKR89_13715.
* L-Serine <=> L-Cysteine. L-Serine + Hydrogen sulfide <=> L-Cysteine + H2O (R00891, EC 4.2.1.22). Catalysed by cystathionine beta-synthase: KKR89_04565.
* L-Serine <=> 5,10-Methylenetetrahydromethanopterin. L-Serine + 5,6,7,8-Tetrahydromethanopterin <=> 5,10-Methylenetetrahydromethanopterin + Glycine + H2O (R09099, EC 2.1.2.1). Catalysed by glycine hydroxymethyltransferase: KKR89_12500.
* Chitobiose <=> N-Acetyl-D-glucosamine. Chitobiose + H2O <=> 2 N-Acetyl-D-glucosamine (R00022, EC 3.2.1.52). Catalysed by beta-N-acetylhexosaminidase: KKR89_17600; hexosaminidase: KKR89_04205.
* Uroporphyrinogen I <=> Coproporphyrinogen I. Uroporphyrinogen I <=> Coproporphyrinogen I + 4 CO2 (R04972, EC 4.1.1.37). Catalysed by uroporphyrinogen decarboxylase: hemE.
* Heme <=> Heme O. Heme + H2O + trans,trans-Farnesyl diphosphate <=> Heme O + Diphosphate (R07411, EC 2.5.1.141). Catalysed by heme o synthase: KKR89_09695.
* Heme O <=> Heme A. Heme O + H2O + 2 Acceptor <=> Heme A + 2 Reduced acceptor (R07412, EC 1.17.99.9). Catalysed by heme a synthase: KKR89_08125.
* Heme <=> Biliverdin. Heme + 6 Reduced ferredoxin + 3 Oxygen + 6 H+ <=> Biliverdin + Fe2+ + CO + 6 Oxidized ferredoxin + 3 H2O (R11579, EC 1.14.15.20). Catalysed by heme oxygenase (biliverdin-producing, ferredoxin): KKR89_05185.
* Hydroxyproline <=> L-1-Pyrroline-3-hydroxy-5-carboxylate. Hydroxyproline + NAD+ <=> L-1-Pyrroline-3-hydroxy-5-carboxylate + NADH + H+ (R03291, EC 1.5.1.2). Catalysed by pyrroline-5-carboxylate reductase: proC.
* Hydroxyproline <=> L-1-Pyrroline-3-hydroxy-5-carboxylate. Hydroxyproline + NADP+ <=> L-1-Pyrroline-3-hydroxy-5-carboxylate + NADPH + H+ (R03293, EC 1.5.1.2). Catalysed by pyrroline-5-carboxylate reductase: proC.
* alpha-D-Ribose 1-phosphate <=> D-Ribose 5-phosphate (R01057, EC 5.4.2.2). Catalysed by phosphoglucomutase: pgm.
* UMP <=> UTP. UTP + H2O <=> UMP + Diphosphate (R00662, EC 3.6.1.-). Catalysed by nucleoside triphosphate pyrophosphatase: maf.
* UMP <=> Uridine. UMP + H2O <=> Uridine + Orthophosphate (R00963, EC 3.1.3.5). Catalysed by 5'-nucleotidase: KKR89_14800.
* UMP <=> Uracil. UMP + Diphosphate <=> Uracil + 5-Phospho-alpha-D-ribose 1-diphosphate (R00966, EC 2.4.2.9). Catalysed by uracil phosphoribosyltransferase: upp (KKR89_02285); pyrimidine operon attenuation protein / uracil phosphoribosyltransferase: pyrR (KKR89_09110).
* Thiamin diphosphate <=> Thiamin monophosphate. Thiamin diphosphate + H2O <=> Thiamin monophosphate + Orthophosphate (R00615, EC 3.6.1.-). Catalysed by ribosome biogenesis GTPase / thiamine phosphate phosphatase: rsgA.
* Thiamin diphosphate <=> Thiamin triphosphate. Thiamin diphosphate + ADP <=> Thiamin triphosphate + AMP (R11319, EC 2.7.4.3). Catalysed by adenylate kinase: KKR89_13030.
* Inositol 1-phosphate <=> myo-Inositol. Inositol 1-phosphate + H2O <=> myo-Inositol + Orthophosphate (R01185, EC 3.1.3.25). Catalysed by myo-inositol-1(or 4)-monophosphatase: KKR89_08305.
* 1-Phosphatidyl-D-myo-inositol <=> Phosphatidyl-myo-inositol monomannoside. GDP-D-mannose + 1-Phosphatidyl-D-myo-inositol <=> GDP + Phosphatidyl-myo-inositol monomannoside (R12038, EC 2.4.1.345). Catalysed by phosphatidyl-myo-inositol alpha-mannosyltransferase: KKR89_08830.
* Phosphatidyl-myo-inositol monomannoside <=> Triacylated phosphatidyl-myo-inositol monomannoside. Acyl-CoA + Phosphatidyl-myo-inositol monomannoside <=> CoA + Triacylated phosphatidyl-myo-inositol monomannoside (R12039, EC 2.3.1.265). Catalysed by phosphatidylinositol dimannoside acyltransferase: KKR89_08825.
* Phosphatidyl-myo-inositol dimannoside <=> Triacylated phosphatidyl-myo-inositol dimannoside. Acyl-CoA + Phosphatidyl-myo-inositol dimannoside <=> CoA + Triacylated phosphatidyl-myo-inositol dimannoside (R12042, EC 2.3.1.265). Catalysed by phosphatidylinositol dimannoside acyltransferase: KKR89_08825.
* Menaquinone <=> Menaquinol. Menaquinone + H+ + NADH <=> Menaquinol + NAD+ (R02964, EC 1.6.5.2). Catalysed by NAD(P)H dehydrogenase (quinone): KKR89_01700, KKR89_16225.
* 2-Polyprenyl-6-methoxy-1,4-benzoquinone <=> 2-Polyprenyl-3-methyl-6-methoxy-1,4-benzoquinone. 2-Polyprenyl-6-methoxy-1,4-benzoquinone + S-Adenosyl-L-methionine <=> 2-Polyprenyl-3-methyl-6-methoxy-1,4-benzoquinone + S-Adenosyl-L-homocysteine (R08774). Catalysed by demethylmenaquinone methyltransferase / 2-methoxy-6-polyprenyl-1,4-benzoquinol methylase: KKR89_13480.
* Links Ubiquinol and Ubiquinone. 2 Ubiquinol + Oxygen + 4 H+ <=> 2 Ubiquinone + 2 H2O + 4 H+ (R11325, EC 7.1.1.7). Catalysed by cytochrome bd ubiquinol oxidase subunit I: KKR89_11450; cytochrome bd ubiquinol oxidase subunit II: cydB (KKR89_11455).
* meso-2,6-Diaminoheptanedioate <=> UDP-N-acetylmuramoyl-L-alanyl-gamma-D-glutamyl-meso-2,6-diaminopimelate. ATP + UDP-N-acetylmuramoyl-L-alanyl-D-glutamate + meso-2,6-Diaminoheptanedioate <=> ADP + Orthophosphate + UDP-N-acetylmuramoyl-L-alanyl-gamma-D-glutamyl-meso-2,6-diaminopimelate (R02788, EC 6.3.2.13). Catalysed by UDP-N-acetylmuramoyl-L-alanyl-D-glutamate--2,6-diaminopimelate ligase: KKR89_07750.
* UDP-N-acetylmuramoyl-L-alanyl-gamma-D-glutamyl-meso-2,6-diaminopimelate <=> UDP-N-acetylmuramoyl-L-alanyl-D-glutamyl-6-carboxy-L-lysyl-D-alanyl-D-alanine. ATP + UDP-N-acetylmuramoyl-L-alanyl-gamma-D-glutamyl-meso-2,6-diaminopimelate + D-Alanyl-D-alanine <=> ADP + Orthophosphate + UDP-N-acetylmuramoyl-L-alanyl-D-glutamyl-6-carboxy-L-lysyl-D-alanyl-D-alanine (R04617, EC 6.3.2.10). Catalysed by UDP-N-acetylmuramoyl-tripeptide--D-alanyl-D-alanine ligase: KKR89_07755.
* UDP-N-acetylmuramoyl-L-alanyl-D-glutamyl-6-carboxy-L-lysyl-D-alanyl-D-alanine <=> Undecaprenyl-diphospho-N-acetylmuramoyl-L-alanyl-D-glutamyl-meso-2,6-diaminopimeloyl-D-alanyl-D-alanine. UDP-N-acetylmuramoyl-L-alanyl-D-glutamyl-6-carboxy-L-lysyl-D-alanyl-D-alanine + di-trans,poly-cis-Undecaprenyl phosphate <=> UMP + Undecaprenyl-diphospho-N-acetylmuramoyl-L-alanyl-D-glutamyl-meso-2,6-diaminopimeloyl-D-alanyl-D-alanine (R05630, EC 2.7.8.13). Catalysed by phospho-N-acetylmuramoyl-pentapeptide-transferase: mraY (KKR89_07760).
* Sucrose <=> D-Glucose + D-Fructose. Sucrose + H2O <=> D-Fructose + D-Glucose (R00801, EC 3.2.1.10, 3.2.1.20). Catalysed by oligo-1,6-glucosidase: KKR89_05615; alpha-glucosidase: KKR89_11020.
* Sucrose <=> D-Glucose 1-phosphate. Sucrose + Orthophosphate <=> D-Fructose + D-Glucose 1-phosphate (R00803, EC 2.4.1.7). Catalysed by sucrose phosphorylase: KKR89_16675.
* UDP-glucose <=> alpha,alpha'-Trehalose 6-phosphate. UDP-glucose + alpha-D-Glucose 6-phosphate <=> UDP + alpha,alpha'-Trehalose 6-phosphate (R02737, EC 2.4.1.15). Catalysed by trehalose 6-phosphate synthase: KKR89_03360.
* alpha,alpha'-Trehalose 6-phosphate <=> alpha,alpha-Trehalose. alpha,alpha'-Trehalose 6-phosphate + H2O <=> alpha,alpha-Trehalose + Orthophosphate (R02778, EC 3.1.3.12). Catalysed by trehalose 6-phosphate phosphatase: otsB (KKR89_03355).
* Cellulose <=> Cellobiose. Cellulose + H2O <=> Cellulose + Cellobiose (R02886, EC 3.2.1.91). Catalysed by cellulose 1,4-beta-cellobiosidase: KKR89_09375.
* Cellobiose <=> D-Glucose. Cellobiose + H2O <=> 2 D-Glucose (R00306, EC 3.2.1.21). Catalysed by beta-glucosidase: KKR89_15050, KKR89_17545; beta-glucosidase: KKR89_05320.
* Cellobiose <=> D-Glucose 1-phosphate. Cellobiose + Orthophosphate <=> D-Glucose 1-phosphate + D-Glucose (R00952, EC 2.4.1.20). Catalysed by cellobiose phosphorylase: KKR89_00665.
* Cellulose <=> Cellodextrin. Cellulose + H2O <=> Cellulose + Cellodextrin (R11307, EC 3.2.1.4). Catalysed by endoglucanase: KKR89_00085, KKR89_02380, KKR89_07390, KKR89_17665.
* Cellodextrin <=> Cellobiose. Cellodextrin + (n-2) H2O <=> (n-2) D-Glucose + Cellobiose (R02887, EC 3.2.1.21). Catalysed by beta-glucosidase: KKR89_15050, KKR89_17545; beta-glucosidase: KKR89_05320.
* Cellodextrin <=> Cellobiose (R11308, EC 3.2.1.4, 3.2.1.91). Catalysed by endoglucanase: KKR89_00085, KKR89_02380, KKR89_07390, KKR89_17665; cellulose 1,4-beta-cellobiosidase: KKR89_09375.
* beta-D-Glucoside <=> D-Glucose. beta-D-Glucoside + H2O <=> D-Glucose + ROH (R03527, EC 3.2.1.21). Catalysed by beta-glucosidase: KKR89_15050, KKR89_17545; beta-glucosidase: KKR89_05320.
* L-Arabinose <=> L-Ribulose (R01761, EC 5.3.1.4). Catalysed by L-arabinose isomerase: araA (KKR89_13650).
* O-Succinyl-L-homoserine <=> 2-Oxobutanoate. O-Succinyl-L-homoserine + H2O <=> 2-Oxobutanoate + Succinate + Ammonia (R00999, EC 2.5.1.48). Catalysed by cystathionine gamma-synthase: KKR89_04610, KKR89_11590.
* O-Succinyl-L-homoserine <=> L-Homocysteine. O-Succinyl-L-homoserine + Hydrogen sulfide <=> L-Homocysteine + Succinate (R01288, EC 2.5.1.48, 2.5.1.-). Catalysed by cystathionine gamma-synthase: KKR89_04610, KKR89_11590; O-succinylhomoserine sulfhydrylase: KKR89_14695.
* (Indol-3-yl)acetamide <=> Indole-3-acetate. (Indol-3-yl)acetamide + H2O <=> Indole-3-acetate + Ammonia (R03096, EC 3.5.1.4). Catalysed by amidase: KKR89_13770, KKR89_14990.
* 3-Hydroxyanthranilate <=> Cinnavalininate. 2 3-Hydroxyanthranilate + 4 Oxygen <=> Cinnavalininate + 2 Superoxide + 2 Hydrogen peroxide + 2 H+ (R02670, EC 1.11.1.6). Catalysed by catalase: KKR89_07910.
* Nicotinate D-ribonucleotide <=> Nicotinate. Nicotinate D-ribonucleotide + Diphosphate + ADP + Orthophosphate <=> Nicotinate + 5-Phospho-alpha-D-ribose 1-diphosphate + ATP + H2O + H+ (R01724, EC 6.3.4.21). Catalysed by nicotinate phosphoribosyltransferase: KKR89_06440.
* Nicotinate <=> Nicotinamide. Nicotinamide + H2O <=> Nicotinate + Ammonia (R01268, EC 3.5.1.19). Catalysed by nicotinamidase/pyrazinamidase: KKR89_06585.
* Nicotinate D-ribonucleotide <=> Deamino-NAD+. Deamino-NAD+ + H2O <=> AMP + Nicotinate D-ribonucleotide (R03004, EC 3.6.1.22). Catalysed by NAD+ diphosphatase: nudC (KKR89_12385).
* Nicotinate D-ribonucleotide <=> Nicotinate D-ribonucleoside. Nicotinate D-ribonucleotide + H2O <=> Nicotinate D-ribonucleoside + Orthophosphate (R03346, EC 3.1.3.5). Catalysed by 5'-nucleotidase: KKR89_14800.
* Nicotinate D-ribonucleoside <=> Nicotinate. Nicotinate D-ribonucleoside + Orthophosphate <=> Nicotinate + alpha-D-Ribose 1-phosphate + H+ (R02295, EC 2.4.2.1). Catalysed by purine-nucleoside phosphorylase: KKR89_05030.
* NAD+ <=> NADP+. ATP + NAD+ <=> ADP + NADP+ (R00104, EC 2.7.1.23). Catalysed by NAD+ kinase: KKR89_08085.
* NAD+ <=> Nicotinamide. NAD+ + Histone N6-acetyl-L-lysine + H2O <=> Nicotinamide + Histone-L-lysine + O-Acetyl-ADP-ribose + H+ (R10633, EC 2.3.1.286). Catalysed by NAD-dependent protein deacetylase/lipoamidase: KKR89_15415.
* NAD+ <=> Nicotinamide. NAD+ + Protein N6-acetyl-L-lysine + H2O <=> Nicotinamide + Protein lysine + O-Acetyl-ADP-ribose + H+ (R10634, EC 2.3.1.286). Catalysed by NAD-dependent protein deacetylase/lipoamidase: KKR89_15415.
* NAD+ <=> NADP+. NADPH + NAD+ + H+ <=> NADP+ + NADH + H+ (R13176, EC 7.1.1.1). Catalysed by proton-translocating NAD(P)+ transhydrogenase subunit alpha: KKR89_04460; proton-translocating NAD(P)+ transhydrogenase subunit beta: pntB (KKR89_04465).
* dGDP <=> dGTP. dGTP + Pyruvate <=> dGDP + Phosphoenolpyruvate (R01858, EC 2.7.1.40). Catalysed by pyruvate kinase: pyk.
* dGDP <=> dGMP. ATP + dGMP <=> ADP + dGDP (R02090, EC 2.7.4.8). Catalysed by guanylate kinase: gmk.
* dCDP <=> dCMP. ATP + dCMP <=> ADP + dCDP (R01665, EC 2.7.4.25). Catalysed by CMP/dCMP kinase: cmk.
* dCDP <=> dCMP. dCDP + H2O <=> dCMP + Orthophosphate (R01667, EC 3.6.1.12). Catalysed by dCTP diphosphatase: KKR89_16290.
* Links Enzyme N6-(lipoyl)lysine + 4-Methyl-2-oxopentanoate and [Dihydrolipoyllysine-residue (2-methylpropanoyl)transferase] S-(3-methylbutanoyl)dihydrolipoyllysine. 4-Methyl-2-oxopentanoate + Enzyme N6-(lipoyl)lysine <=> [Dihydrolipoyllysine-residue (2-methylpropanoyl)transferase] S-(3-methylbutanoyl)dihydrolipoyllysine + CO2 (R01702, EC 1.2.4.4). Catalysed by 2-oxoisovalerate dehydrogenase E1 component subunit alpha: pdhA; 2-oxoisovalerate dehydrogenase E1 component subunit beta: KKR89_16785.
* 1,4-beta-D-Mannan <=> D-Mannose. 1,4-beta-D-Mannan + (n-1) H2O <=> n D-Mannose (R01332, EC 3.2.1.78). Catalysed by mannan endo-1,4-beta-mannosidase: KKR89_13905.
* L-Alanine <=> Pyruvate. L-Alanine + NAD+ + H2O <=> Pyruvate + Ammonia + NADH + H+ (R00396, EC 1.4.1.1). Catalysed by alanine dehydrogenase: ald (KKR89_10205).
* L-Alanine <=> D-Alanine (R00401, EC 5.1.1.1). Catalysed by alanine racemase: alr (KKR89_02710), alr (KKR89_12905).
* 2,3-Dihydroxytoluene <=> 2-Hydroxy-6-keto-2,4-heptadienoate. 2,3-Dihydroxytoluene + Oxygen <=> 2-Hydroxy-6-keto-2,4-heptadienoate (R04089, EC 1.13.11.2). Catalysed by catechol 2,3-dioxygenase: KKR89_16115.
* L-Citrulline <=> L-Arginine. L-Arginine + H2O <=> L-Citrulline + Ammonia (R00552, EC 3.5.3.6). Catalysed by arginine deiminase: KKR89_16580.
* 4-Guanidinobutanamide <=> 4-Guanidinobutanoate. 4-Guanidinobutanamide + H2O <=> 4-Guanidinobutanoate + Ammonia (R03180, EC 3.5.1.4). Catalysed by amidase: KKR89_13770, KKR89_14990.
* Indole <=> L-Tryptophan. L-Serine + Indole <=> L-Tryptophan + H2O (R00674, EC 4.2.1.20). Catalysed by tryptophan synthase alpha chain: KKR89_10025; tryptophan synthase beta chain: trpB; tryptophan synthase beta chain: KKR89_07970.
* Pyridoxal phosphate <=> Pyridoxamine phosphate. Pyridoxamine phosphate + H2O + Oxygen <=> Pyridoxal phosphate + Ammonia + Hydrogen peroxide (R00277, EC 1.4.3.5). Catalysed by pyridoxamine 5'-phosphate oxidase: KKR89_05810.
* Pyridoxamine phosphate <=> Pyridoxamine. ATP + Pyridoxamine <=> ADP + Pyridoxamine phosphate (R02493, EC 2.7.1.35). Catalysed by pyridoxine kinase: thiD.
* D-Gluconic acid <=> 6-Phospho-D-gluconate. ATP + D-Gluconic acid <=> ADP + 6-Phospho-D-gluconate (R01737, EC 2.7.1.12). Catalysed by gluconokinase: KKR89_03915, KKR89_16080.
* O-Phospho-L-serine <=> L-Cysteine. O-Phospho-L-serine + Hydrogen sulfide <=> L-Cysteine + Orthophosphate (R07274, EC 2.5.1.47). Catalysed by cysteine synthase: cysK.
* Thymine <=> Thymidine. Thymidine + Orthophosphate <=> Thymine + 2-Deoxy-D-ribose 1-phosphate (R01570, EC 2.4.2.4). Catalysed by thymidine phosphorylase: KKR89_05000.
* Thymidine <=> dTMP. ATP + Thymidine <=> ADP + dTMP (R01567, EC 2.7.1.21). Catalysed by thymidine kinase: KKR89_08295.
* dTTP <=> dTMP. dTTP + H2O <=> dTMP + Diphosphate (R11323, EC 3.6.1.-). Catalysed by nucleoside triphosphate pyrophosphatase: maf.
* Thymidine <=> dTMP. dTMP + H2O <=> Thymidine + Orthophosphate (R01569, EC 3.1.3.5). Catalysed by 5'-nucleotidase: KKR89_14800.

This pathway is Metabolic pathways - Cellulomonas dongxiuzhuiae.
KEGG pathway cdon01100
